Pathway: Ubiquinone and other terpenoid-quinone biosynthesis - Leptolyngbya sp. BL0902
KEGG pathway lepb00130
Organism: Leptolyngbya sp. BL0902 (Prokaryotes > Bacteria > Cyanobacteriota > Leptolyngbya)
The steps and any description are KEGG's general ones. This genome's genes are matched to them by orthology.
Only part of this genome's gene assignments is listed here.
Class: Metabolism > Metabolism of cofactors and vitamins

Ubiquinone (UQ), also called coenzyme Q, and plastoquinone (PQ) are electron carriers in oxidative phosphorylation and photosynthesis, respectively. The quinoid nucleus of ubiquinone is derived from the shikimate pathway; 4-hydroxybenzoate is directly formed from chorismate in bacteria, while it can be formed from either chorismate or tyrosine in yeast. The following biosynthesis of terpenoid moiety involves reactions of prenylation, decarboxylation, and three hydroxylations alternating with three methylations. The order of these reactions are somewhat different between bacteria and yeast. Phylloquinone (vitamin K1), menaquinone (vitamin K2), and tocopherol (vitamin E) are fat-soluble vitamins. Phylloquinone is a compound present in all photosynthetic plants serving as a cofactor for photosystem I-mediated electron transport. Menaquinone is an obligatory component of the electron-transfer pathway in bacteria.

## Tocopherol/tocotorienol biosynthesis, homogentisate + phytyl/geranylgeranyl-PP => tocopherol/tocotorienol (module M00112, partly present)
1) Phytyl diphosphate + Homogentisate => 2-Methyl-6-phytylquinol. Phytyl diphosphate + Homogentisate <=> 2-Methyl-6-phytylquinol + Diphosphate + CO2 (R07500, EC 2.5.1.115). Catalysed by homogentisate phytyltransferase / homogentisate geranylgeranyltransferase: GFS31_18530.
2) 2-Methyl-6-phytylquinol => 2,3-Dimethyl-5-phytylquinol. Reaction R07501.
3) 2,3-Dimethyl-5-phytylquinol <=> gamma-Tocopherol (R07502, EC 5.5.1.24). Catalysed by tocopherol cyclase: GFS31_25500.
4) gamma-Tocopherol => alpha-Tocopherol. Reaction R07236.
5) From the product of step 1: 2-Methyl-6-phytylquinol <=> delta-Tocopherol (R07503, EC 5.5.1.24). Catalysed by tocopherol cyclase: GFS31_25500.
6) delta-Tocopherol => beta-Tocopherol. Reaction R07504.
7) From the substrate of step 1: Geranylgeranyl diphosphate + Homogentisate => 6-Geranylgeranyl-2-methylbenzene-1,4-diol. Geranylgeranyl diphosphate + Homogentisate <=> Diphosphate + 6-Geranylgeranyl-2-methylbenzene-1,4-diol + CO2 (R10708, EC 2.5.1.116). Catalysed by homogentisate phytyltransferase / homogentisate geranylgeranyltransferase: GFS31_18530.
8) 6-Geranylgeranyl-2-methylbenzene-1,4-diol => 6-Geranylgeranyl-2,3-dimethylbenzene-1,4-diol. Reaction R10710.
9) 6-Geranylgeranyl-2,3-dimethylbenzene-1,4-diol => gamma-Tocotrienol. gamma-Tocotrienol <=> 6-Geranylgeranyl-2,3-dimethylbenzene-1,4-diol (R10624, EC 5.5.1.24). Catalysed by tocopherol cyclase: GFS31_25500.
10) gamma-Tocotrienol => alpha-Tocotrienol. Reaction R10491.
11) From the product of step 7: 6-Geranylgeranyl-2-methylbenzene-1,4-diol => delta-Tocotrienol. delta-Tocotrienol <=> 6-Geranylgeranyl-2-methylbenzene-1,4-diol (R10623, EC 5.5.1.24). Catalysed by tocopherol cyclase: GFS31_25500.
12) delta-Tocotrienol => beta-Tocotrienol. Reaction R10492.

## Further reactions
  (1R,6R)-6-Hydroxy-2-succinylcyclohexa-2,4-diene-1-carboxylate => 2-Succinylbenzoate. 2-Succinylbenzoate + H2O <=> (1R,6R)-6-Hydroxy-2-succinylcyclohexa-2,4-diene-1-carboxylate (R04031, EC 4.2.1.113). Catalysed by o-succinylbenzoate synthase: GFS31_02760.
  2-Phytyl-1,4-naphthoquinone => Demethylphylloquinol. 2-Phytyl-1,4-naphthoquinone + NADPH + H+ <=> Demethylphylloquinol + NADP+ (R11061, EC 1.6.5.12). Catalysed by demethylphylloquinone reductase: GFS31_29590.
